model_Cauris2020 (icakin/Candidas): Fatty acid metabolism
Organism: an organism or community that the file does not name
99 reactions and 32 genes.

1. Dodecanoyl-[acyl-carrier protein] + Malonyl-[acyl-carrier protein] => 3-Oxotetradecanoyl-[acp] + CO2 + Acyl-carrier protein, EC 2.3.1.41
   C01209_Malonyl-[acyl-carrier protein] + C05223_Dodecanoyl-[acyl-carrier protein] → C00011 + C00229_Acyl-carrier protein + C05759_3-Oxotetradecanoyl-[acp]  (peroxisome)
   Genes: CJI97_001807 or CJI97_001964
   KEGG R04726

2. Hexadecanoyl-[acp] + Malonyl-[acyl-carrier protein] <=> 3-Oxostearoyl-[acp] + Acyl-carrier protein + CO2, EC 2.3.1.41
   C01209_Malonyl-[acyl-carrier protein] + C05764_Hexadecanoyl-[acp] ⇌ C00011 + C16219_3-Oxostearoyl-[acp] + C00229_Acyl-carrier protein  (peroxisome)
   Genes: CJI97_001964 or CJI97_001807
   KEGG R07762

3. Butyryl-[acp] + NADP+ => But-2-enoyl-[acyl-carrier protein] + NADPH + H+, EC 1.3.1.104
   C00005_NADPH + C04246_But-2-enoyl-[acyl-carrier protein] + C00080_H+ → C05745_Butyryl-[acp] + C00006_NADP+  (mitochondria)
   Genes: CJI97_005111
   KEGG R04430

4. Tetradecanoyl-[acp] + NADP+ => trans-Tetradec-2-enoyl-[acp] + NADPH + H+, EC 1.3.1.104
   C00005_NADPH + C05760_trans-Tetradec-2-enoyl-[acp] + C00080_H+ → C05761_Tetradecanoyl-[acp] + C00006_NADP+  (mitochondria)
   Genes: CJI97_005111
   KEGG R04967

5. Decanoyl-[acp] + NADP+ => trans-Dec-2-enoyl-[acp] + NADPH + H+, EC 1.3.1.104
   C00005_NADPH + C00080_H+ + C05754_trans-Dec-2-enoyl-[acp] → C05755_Decanoyl-[acp] + C00006_NADP+  (mitochondria)
   Genes: CJI97_005111
   KEGG R04962

6. Acetyl-[acyl-carrier protein] + Malonyl-[acyl-carrier protein] => Acetoacetyl-[acp] + CO2 + Acyl-carrier protein, EC 2.3.1.41
   C03939_Acetyl-[acyl-carrier protein] + C01209_Malonyl-[acyl-carrier protein] → C00011 + C05744_Acetoacetyl-[acp] + C00229_Acyl-carrier protein  (peroxisome)
   Genes: CJI97_001807 or CJI97_001964
   KEGG R04355

7. Octanoyl-CoA + FAD <=> trans-Oct-2-enoyl-CoA + FADH2, EC 1.3.3.6
   C00016_FAD + C01944_Octanoyl-CoA ⇌ C01352_FADH2 + C05276_trans-Oct-2-enoyl-CoA  (peroxisome)
   Genes: CJI97_002402 or CJI97_003701 or CJI97_002401
   KEGG R03777

8. Palmitoyl-CoA + FAD <=> trans-Hexadec-2-enoyl-CoA + FADH2, EC 1.3.3.6
   C00154_Palmitoyl-CoA + C00016_FAD ⇌ C05272_trans-Hexadec-2-enoyl-CoA + C01352_FADH2  (peroxisome)
   Genes: CJI97_002402 or CJI97_002401 or CJI97_003701
   KEGG R01279

9. Tetradecanoyl-CoA + FAD <=> trans-Tetradec-2-enoyl-CoA + FADH2, EC 1.3.3.6
   C00016_FAD + C02593_Tetradecanoyl-CoA ⇌ C01352_FADH2 + C05273_trans-Tetradec-2-enoyl-CoA  (peroxisome)
   Genes: CJI97_003701 or CJI97_002402 or CJI97_002401
   KEGG R03990

10. Lauroyl-CoA + FAD <=> 2-trans-Dodecenoyl-CoA + FADH2, EC 1.3.3.6
   C00016_FAD + C01832_Lauroyl-CoA ⇌ C03221_2-trans-Dodecenoyl-CoA + C01352_FADH2  (peroxisome)
   Genes: CJI97_003701 or CJI97_002401 or CJI97_002402
   KEGG R03857

11. Hexanoyl-CoA + FAD <=> trans-Hex-2-enoyl-CoA + FADH2, EC 1.3.3.6
   C00016_FAD + C05270_Hexanoyl-CoA ⇌ C01352_FADH2 + C05271_trans-Hex-2-enoyl-CoA  (peroxisome)
   Genes: CJI97_003701 or CJI97_002402 or CJI97_002401
   KEGG R04751

12. Decanoyl-CoA + FAD <=> trans-Dec-2-enoyl-CoA + FADH2, EC 1.3.3.6
   C00016_FAD + C05274_Decanoyl-CoA ⇌ C05275_trans-Dec-2-enoyl-CoA + C01352_FADH2  (peroxisome)
   Genes: CJI97_002402 or CJI97_003701 or CJI97_002401
   KEGG R04754

13. (3R)-3-Hydroxybutanoyl-[acyl-carrier protein] <=> But-2-enoyl-[acyl-carrier protein] + H2O, EC 2.3.1.86, 2.3.1.85, 4.2.1.59
   C04618_(3R)-3-Hydroxybutanoyl-[acyl-carrier protein] ⇌ C04246_But-2-enoyl-[acyl-carrier protein] + C00001  (cytoplasmic)
   Genes: CJI97_001964 or CJI97_001309 or CJI97_001309
   KEGG R04428

14. (R)-3-Hydroxyoctadecanoyl-[acp] <=> (2E)-Octadecenoyl-[acp] + H2O, EC 4.2.1.59
   C16220_(R)-3-Hydroxyoctadecanoyl-[acp] ⇌ C16221_(2E)-Octadecenoyl-[acp] + C00001  (cytoplasmic)
   Genes: CJI97_001309
   KEGG R07764

15. Palmitoyl-CoA + H2O <=> CoA + Hexadecanoic acid, EC 3.1.2.22, 3.1.2.2
   C00154_Palmitoyl-CoA + C00001 ⇌ C00010_CoA + C00249_Hexadecanoic acid  (cytoplasmic)
   Genes: CJI97_003208
   KEGG R01274

16. Hexadecanoyl-[acp] + CoA <=> Palmitoyl-CoA + Acyl-carrier protein, EC 2.3.1.86
   C05764_Hexadecanoyl-[acp] + C00010_CoA ⇌ C00229_Acyl-carrier protein + C00154_Palmitoyl-CoA  (cytoplasmic)
   Genes: CJI97_001964 or CJI97_001309
   KEGG R10700

17. Palmitoyl-CoA + FAD <=> trans-Hexadec-2-enoyl-CoA + FADH2, EC 1.3.8.7, 1.3.8.8, 1.3.8.9, 1.3.3.6
   C00154_Palmitoyl-CoA + C00016_FAD ⇌ C05272_trans-Hexadec-2-enoyl-CoA + C01352_FADH2  (cytoplasmic)
   Genes: CJI97_003701 or CJI97_002401 or CJI97_002402
   KEGG R01279

18. Hexanoyl-CoA + FAD <=> trans-Hex-2-enoyl-CoA + FADH2, EC 1.3.8.1, 1.3.8.7, 1.3.8.8, 1.3.3.6
   C00016_FAD + C05270_Hexanoyl-CoA ⇌ C05271_trans-Hex-2-enoyl-CoA + C01352_FADH2  (cytoplasmic)
   Genes: CJI97_003701 or CJI97_002402 or CJI97_002401
   KEGG R04751

19. FADH2 + Crotonoyl-CoA => Butanoyl-CoA + FAD, EC 1.3.8.1, 1.3.8.7, 1.3.3.6
   C00877_Crotonoyl-CoA + C01352_FADH2 → C00136_Butanoyl-CoA + C00016_FAD  (cytoplasmic)
   Genes: CJI97_003701 or CJI97_002401 or CJI97_002402
   KEGG R01175

20. Octanoyl-CoA + FAD <=> trans-Oct-2-enoyl-CoA + FADH2, EC 1.3.8.7, 1.3.8.8, 1.3.3.6
   C00016_FAD + C01944_Octanoyl-CoA ⇌ C05276_trans-Oct-2-enoyl-CoA + C01352_FADH2  (cytoplasmic)
   Genes: CJI97_002402 or CJI97_002401 or CJI97_003701
   KEGG R03777

21. Tetradecanoyl-CoA + FAD <=> trans-Tetradec-2-enoyl-CoA + FADH2, EC 1.3.8.7, 1.3.8.8, 1.3.8.9, 1.3.3.6
   C02593_Tetradecanoyl-CoA + C00016_FAD ⇌ C05273_trans-Tetradec-2-enoyl-CoA + C01352_FADH2  (cytoplasmic)
   Genes: CJI97_002402 or CJI97_003701 or CJI97_002401
   KEGG R03990

22. Decanoyl-CoA + FAD <=> trans-Dec-2-enoyl-CoA + FADH2, EC 1.3.8.7, 1.3.8.8, 1.3.3.6
   C05274_Decanoyl-CoA + C00016_FAD ⇌ C05275_trans-Dec-2-enoyl-CoA + C01352_FADH2  (cytoplasmic)
   Genes: CJI97_002402 or CJI97_002401 or CJI97_003701
   KEGG R04754

23. Lauroyl-CoA + FAD <=> 2-trans-Dodecenoyl-CoA + FADH2, EC 1.3.8.7, 1.3.8.8, 1.3.3.6
   C01832_Lauroyl-CoA + C00016_FAD ⇌ C03221_2-trans-Dodecenoyl-CoA + C01352_FADH2  (cytoplasmic)
   Genes: CJI97_002401 or CJI97_002402 or CJI97_003701
   KEGG R03857

24. Acetyl-CoA + Butanoyl-CoA <=> CoA + 3-Oxohexanoyl-CoA, EC 1.3.8.1
   C00024_Acetyl-CoA + C00136_Butanoyl-CoA ⇌ C00010_CoA + C05269_3-Oxohexanoyl-CoA  (cytoplasmic)
   KEGG R01177

25. Tetradecanoyl-CoA + Acetyl-CoA <=> CoA + 3-Oxopalmitoyl-CoA, EC 2.3.1.155, 2.3.1.16
   C00024_Acetyl-CoA + C02593_Tetradecanoyl-CoA ⇌ C00010_CoA + C05259_3-Oxopalmitoyl-CoA  (cytoplasmic)
   Genes: CJI97_001120
   KEGG R03991

26. (4Z,7Z,10Z,13Z,16Z)-Docosapentaenoyl-CoA + Acetyl-CoA <=> CoA + (6Z,9Z,12Z,15Z,18Z)-3-Oxotetracosapentaenoyl-CoA, EC 2.3.1.176, 2.3.1.16
   C00024_Acetyl-CoA + C16173_(4Z,7Z,10Z,13Z,16Z)-Docosapentaenoyl-CoA ⇌ C00010_CoA + C16389_(6Z,9Z,12Z,15Z,18Z)-3-Oxotetracosapentaenoyl-CoA  (cytoplasmic)
   Genes: CJI97_001120
   KEGG R07953

27. Octanoyl-CoA + Acetyl-CoA <=> CoA + 3-Oxodecanoyl-CoA, EC 2.3.1.16
   C00024_Acetyl-CoA + C01944_Octanoyl-CoA ⇌ C00010_CoA + C05265_3-Oxodecanoyl-CoA  (cytoplasmic)
   Genes: CJI97_001120
   KEGG R03778

28. Lauroyl-CoA + Acetyl-CoA <=> CoA + 3-Oxotetradecanoyl-CoA, EC 2.3.1.16
   C00024_Acetyl-CoA + C01832_Lauroyl-CoA ⇌ C05261_3-Oxotetradecanoyl-CoA + C00010_CoA  (cytoplasmic)
   Genes: CJI97_001120
   KEGG R03858

29. Malonyl-CoA + Palmitoyl-CoA <=> 3-Oxostearoyl-CoA + CoA + CO2, EC 2.3.1.199
   C00154_Palmitoyl-CoA + C00083_Malonyl-CoA ⇌ C00010_CoA + C16216_3-Oxostearoyl-CoA + C00011  (cytoplasmic)
   Genes: CJI97_000512 or CJI97_004080
   KEGG R07758

30. Acetyl-CoA + Acyl-carrier protein <=> CoA + Acetyl-[acyl-carrier protein], EC 2.3.1.86, 2.3.1.85, 2.3.1.38
   C00024_Acetyl-CoA + C00229_Acyl-carrier protein ⇌ C03939_Acetyl-[acyl-carrier protein] + C00010_CoA  (cytoplasmic)
   Genes: CJI97_001309 or CJI97_001964 or CJI97_001309
   KEGG R01624

31. Hexanoyl-CoA + Acetyl-CoA <=> CoA + 3-Oxooctanoyl-CoA, EC 2.3.1.16
   C00024_Acetyl-CoA + C05270_Hexanoyl-CoA ⇌ C00010_CoA + C05267_3-Oxooctanoyl-CoA  (cytoplasmic)
   Genes: CJI97_001120
   KEGG R04747

32. Decanoyl-CoA + Acetyl-CoA <=> CoA + 3-Oxododecanoyl-CoA, EC 1.1.1.35, 1.1.1.211
   C00024_Acetyl-CoA + C05274_Decanoyl-CoA ⇌ C05263_3-Oxododecanoyl-CoA + C00010_CoA  (cytoplasmic)
   KEGG R04742

33. ATP + Hexadecanoic acid + CoA => AMP + Palmitoyl-CoA + Diphosphate, EC 6.2.1.3
   C00002_ATP + C00010_CoA + C00249_Hexadecanoic acid → C00020_AMP + C00154_Palmitoyl-CoA + C00013_Diphosphate  (cytoplasmic)
   Genes: CJI97_005015 or CJI97_002836 or CJI97_003965 or CJI97_002818
   KEGG R01280

34. (4Z,7Z,10Z,13Z,16Z,19Z)-Docosahexaenoyl-CoA + Acetyl-CoA <=> CoA + (6Z,9Z,12Z,15Z,18Z,21Z)-3-Oxotetracosahexaenoyl-CoA, EC 2.3.1.176, 2.3.1.16
   C00024_Acetyl-CoA + C16169_(4Z,7Z,10Z,13Z,16Z,19Z)-Docosahexaenoyl-CoA ⇌ C00010_CoA + C16376_(6Z,9Z,12Z,15Z,18Z,21Z)-3-Oxotetracosahexaenoyl-CoA  (cytoplasmic)
   Genes: CJI97_001120
   KEGG R07937

35. Acetyl-[acyl-carrier protein] + Malonyl-[acyl-carrier protein] => Acetoacetyl-[acp] + CO2 + Acyl-carrier protein, EC 2.3.1.179, 2.3.1.86, 2.3.1.85, 2.3.1.41
   C03939_Acetyl-[acyl-carrier protein] + C01209_Malonyl-[acyl-carrier protein] → C00229_Acyl-carrier protein + C05744_Acetoacetyl-[acp] + C00011  (cytoplasmic)
   Genes: CJI97_001309 or CJI97_001964 or CJI97_001964 or CJI97_001807
   KEGG R04355

36. Hexadecanoyl-[acp] + Malonyl-[acyl-carrier protein] <=> 3-Oxostearoyl-[acp] + Acyl-carrier protein + CO2, EC 2.3.1.199, 2.3.1.179, 2.3.1.41
   C05764_Hexadecanoyl-[acp] + C01209_Malonyl-[acyl-carrier protein] ⇌ C16219_3-Oxostearoyl-[acp] + C00229_Acyl-carrier protein + C00011  (cytoplasmic)
   Genes: CJI97_001964 or CJI97_000512 or CJI97_001807 or CJI97_004080
   KEGG R07762

37. Malonyl-CoA + Acyl-carrier protein => CoA + Malonyl-[acyl-carrier protein], EC 2.3.1.86, 2.3.1.85, 2.3.1.39
   C00229_Acyl-carrier protein + C00083_Malonyl-CoA → C00010_CoA + C01209_Malonyl-[acyl-carrier protein]  (cytoplasmic)
   Genes: CJI97_001309 or CJI97_001309 or CJI97_001964 or CJI97_005206
   KEGG R01626

38. Dodecanoyl-[acyl-carrier protein] + Malonyl-[acyl-carrier protein] => 3-Oxotetradecanoyl-[acp] + CO2 + Acyl-carrier protein, EC 2.3.1.179, 2.3.1.86, 2.3.1.85, 2.3.1.41
   C01209_Malonyl-[acyl-carrier protein] + C05223_Dodecanoyl-[acyl-carrier protein] → C05759_3-Oxotetradecanoyl-[acp] + C00229_Acyl-carrier protein + C00011  (cytoplasmic)
   Genes: CJI97_001964 or CJI97_001309 or CJI97_001807 or CJI97_001964
   KEGG R04726

39. Hexadecanoyl-[acp] + H2O <=> Acyl-carrier protein + Hexadecanoic acid, EC 3.1.2.14, 2.3.1.85
   C05764_Hexadecanoyl-[acp] + C00001 ⇌ C00229_Acyl-carrier protein + C00249_Hexadecanoic acid  (cytoplasmic)
   Genes: CJI97_001309
   KEGG R01706

40. (3R)-3-Hydroxytetradecanoyl-[acyl-carrier protein] + NADP+ <=> 3-Oxotetradecanoyl-[acp] + NADPH + H+, EC 1.1.1.100, 2.3.1.86, 2.3.1.85
   C04688_(3R)-3-Hydroxytetradecanoyl-[acyl-carrier protein] + C00006_NADP+ ⇌ C05759_3-Oxotetradecanoyl-[acp] + C00005_NADPH + C00080_H+  (cytoplasmic)
   Genes: CJI97_002394 or CJI97_001309 or CJI97_001964 or CJI97_001964
   KEGG R04566

41. Butyryl-[acp] + NADP+ => But-2-enoyl-[acyl-carrier protein] + NADPH + H+, EC 1.3.1.39, 2.3.1.86, 2.3.1.85, 1.3.1.10
   C04246_But-2-enoyl-[acyl-carrier protein] + C00005_NADPH + C00080_H+ → C05745_Butyryl-[acp] + C00006_NADP+  (cytoplasmic)
   Genes: CJI97_001309 or CJI97_001964
   KEGG R04430

42. (R)-3-Hydroxydodecanoyl-[acp] + NADP+ <=> 3-Oxododecanoyl-[acp] + NADPH + H+, EC 1.1.1.100, 2.3.1.86, 2.3.1.85
   C00006_NADP+ + C05757_(R)-3-Hydroxydodecanoyl-[acp] ⇌ C05756_3-Oxododecanoyl-[acp] + C00005_NADPH + C00080_H+  (cytoplasmic)
   Genes: CJI97_001964 or CJI97_001309 or CJI97_001964 or CJI97_002394
   KEGG R04964

43. (3R)-3-Hydroxybutanoyl-[acyl-carrier protein] + NADP+ <=> Acetoacetyl-[acp] + NADPH + H+, EC 1.1.1.100, 2.3.1.86, 2.3.1.85
   C04618_(3R)-3-Hydroxybutanoyl-[acyl-carrier protein] + C00006_NADP+ ⇌ C00005_NADPH + C05744_Acetoacetyl-[acp] + C00080_H+  (cytoplasmic)
   Genes: CJI97_002394 or CJI97_001964 or CJI97_001309 or CJI97_001964
   KEGG R04533

44. (3R)-3-Hydroxyoctanoyl-[acyl-carrier protein] + NADP+ <=> 3-Oxooctanoyl-[acp] + NADPH + H+, EC 1.1.1.100, 2.3.1.86, 2.3.1.85
   C04620_(3R)-3-Hydroxyoctanoyl-[acyl-carrier protein] + C00006_NADP+ ⇌ C05750_3-Oxooctanoyl-[acp] + C00005_NADPH + C00080_H+  (cytoplasmic)
   Genes: CJI97_001964 or CJI97_001309 or CJI97_002394 or CJI97_001964
   KEGG R04536

45. Decanoyl-[acp] + NADP+ => trans-Dec-2-enoyl-[acp] + NADPH + H+, EC 1.3.1.39, 2.3.1.86, 2.3.1.85, 1.3.1.10
   C00005_NADPH + C05754_trans-Dec-2-enoyl-[acp] + C00080_H+ → C05755_Decanoyl-[acp] + C00006_NADP+  (cytoplasmic)
   Genes: CJI97_001309 or CJI97_001964
   KEGG R04962

46. (R)-3-Hydroxyhexanoyl-[acp] + NADP+ <=> 3-Oxohexanoyl-[acp] + NADPH + H+, EC 1.1.1.100, 2.3.1.86, 2.3.1.85
   C05747_(R)-3-Hydroxyhexanoyl-[acp] + C00006_NADP+ ⇌ C00005_NADPH + C05746_3-Oxohexanoyl-[acp] + C00080_H+  (cytoplasmic)
   Genes: CJI97_001964 or CJI97_001964 or CJI97_002394 or CJI97_001309
   KEGG R04953

47. Dodecanoyl-[acyl-carrier protein] + NADP+ => trans-Dodec-2-enoyl-[acp] + NADPH + H+, EC 1.3.1.39, 2.3.1.86, 2.3.1.85, 1.3.1.10
   C00005_NADPH + C00080_H+ + C05758_trans-Dodec-2-enoyl-[acp] → C05223_Dodecanoyl-[acyl-carrier protein] + C00006_NADP+  (cytoplasmic)
   Genes: CJI97_001309 or CJI97_001964
   KEGG R04725

48. (3R)-3-Hydroxypalmitoyl-[acyl-carrier protein] + NADP+ <=> 3-Oxohexadecanoyl-[acp] + NADPH + H+, EC 1.1.1.100, 2.3.1.86, 2.3.1.85
   C00006_NADP+ + C04633_(3R)-3-Hydroxypalmitoyl-[acyl-carrier protein] ⇌ C00005_NADPH + C05762_3-Oxohexadecanoyl-[acp] + C00080_H+  (cytoplasmic)
   Genes: CJI97_002394 or CJI97_001309 or CJI97_001964 or CJI97_001964
   KEGG R04543

49. 3-Oxostearoyl-[acp] + NADPH + H+ <=> (R)-3-Hydroxyoctadecanoyl-[acp] + NADP+, EC 1.1.1.100
   C16219_3-Oxostearoyl-[acp] + C00005_NADPH + C00080_H+ ⇌ C16220_(R)-3-Hydroxyoctadecanoyl-[acp] + C00006_NADP+  (cytoplasmic)
   Genes: CJI97_001964 or CJI97_002394
   KEGG R07763

50. (2E)-Octadecenoyl-CoA + NADPH + H+ <=> Stearoyl-CoA + NADP+, EC 1.3.1.93
   C00005_NADPH + C16218_(2E)-Octadecenoyl-CoA + C00080_H+ ⇌ C00412_Stearoyl-CoA + C00006_NADP+  (cytoplasmic)
   Genes: CJI97_003042
   KEGG R07761

51. 3-Oxostearoyl-CoA + NADPH + H+ <=> 3-Hydroxyoctadecanoyl-CoA + NADP+, EC 1.1.1.330
   C00005_NADPH + C16216_3-Oxostearoyl-CoA + C00080_H+ ⇌ C16217_3-Hydroxyoctadecanoyl-CoA + C00006_NADP+  (cytoplasmic)
   Genes: CJI97_002045
   KEGG R07759

52. (3R)-3-Hydroxydecanoyl-[acyl-carrier protein] + NADP+ <=> 3-Oxodecanoyl-[acp] + NADPH, EC 1.1.1.100, 2.3.1.86, 2.3.1.85
   C00006_NADP+ + C04619_(3R)-3-Hydroxydecanoyl-[acyl-carrier protein] ⇌ C00005_NADPH + C00080_H+ + C05753_3-Oxodecanoyl-[acp]  (cytoplasmic)
   Genes: CJI97_001964 or CJI97_002394 or CJI97_001309 or CJI97_001964
   KEGG R04534

53. Hexanoyl-[acp] + NADP+ => trans-Hex-2-enoyl-[acp] + NADPH + H+, EC 1.3.1.39, 2.3.1.86, 2.3.1.85, 1.3.1.10
   C00005_NADPH + C00080_H+ + C05748_trans-Hex-2-enoyl-[acp] → C05749_Hexanoyl-[acp] + C00006_NADP+  (cytoplasmic)
   Genes: CJI97_001964 or CJI97_001309
   KEGG R04956

54. Hexanoyl-[acp] + Malonyl-[acyl-carrier protein] => 3-Oxooctanoyl-[acp] + CO2 + Acyl-carrier protein, EC 2.3.1.179, 2.3.1.86, 2.3.1.85, 2.3.1.41
   C05749_Hexanoyl-[acp] + C01209_Malonyl-[acyl-carrier protein] → C05750_3-Oxooctanoyl-[acp] + C00229_Acyl-carrier protein + C00011  (cytoplasmic)
   Genes: CJI97_001807 or CJI97_001964 or CJI97_001964 or CJI97_001309
   KEGG R04957

55. Octanoyl-[acp] + NADP+ => trans-Oct-2-enoyl-[acp] + NADPH + H+, EC 1.3.1.39, 2.3.1.86, 2.3.1.85, 1.3.1.10
   C00005_NADPH + C00080_H+ + C05751_trans-Oct-2-enoyl-[acp] → C05752_Octanoyl-[acp] + C00006_NADP+  (cytoplasmic)
   Genes: CJI97_001309 or CJI97_001964
   KEGG R04959

56. Octanoyl-[acp] + Malonyl-[acyl-carrier protein] => 3-Oxodecanoyl-[acp] + CO2 + Acyl-carrier protein, EC 2.3.1.179, 2.3.1.86, 2.3.1.85, 2.3.1.41
   C05752_Octanoyl-[acp] + C01209_Malonyl-[acyl-carrier protein] → C00229_Acyl-carrier protein + C05753_3-Oxodecanoyl-[acp] + C00011  (cytoplasmic)
   Genes: CJI97_001807 or CJI97_001964 or CJI97_001964 or CJI97_001309
   KEGG R04960

57. Hexadecanoyl-[acp] + NADP+ => trans-Hexadec-2-enoyl-[acp] + NADPH + H+, EC 1.3.1.39, 2.3.1.86, 2.3.1.85, 1.3.1.10
   C00005_NADPH + C00080_H+ + C05763_trans-Hexadec-2-enoyl-[acp] → C05764_Hexadecanoyl-[acp] + C00006_NADP+  (cytoplasmic)
   Genes: CJI97_001964 or CJI97_001309
   KEGG R04970

58. Tetradecanoyl-[acp] + NADP+ => trans-Tetradec-2-enoyl-[acp] + NADPH + H+, EC 1.3.1.39, 2.3.1.86, 2.3.1.85, 1.3.1.10
   C05760_trans-Tetradec-2-enoyl-[acp] + C00005_NADPH + C00080_H+ → C00006_NADP+ + C05761_Tetradecanoyl-[acp]  (cytoplasmic)
   Genes: CJI97_001964 or CJI97_001309
   KEGG R04967

59. Tetradecanoyl-[acp] + Malonyl-[acyl-carrier protein] => 3-Oxohexadecanoyl-[acp] + CO2 + Acyl-carrier protein, EC 2.3.1.179, 2.3.1.86, 2.3.1.85, 2.3.1.41
   C01209_Malonyl-[acyl-carrier protein] + C05761_Tetradecanoyl-[acp] → C00229_Acyl-carrier protein + C05762_3-Oxohexadecanoyl-[acp] + C00011  (cytoplasmic)
   Genes: CJI97_001309 or CJI97_001964 or CJI97_001807 or CJI97_001964
   KEGG R04968

60. Hexanoyl-[acp] + NAD+ => trans-Hex-2-enoyl-[acp] + NADH + H+, EC 1.3.1.9
   C00004_NADH + C00080_H+ + C05748_trans-Hex-2-enoyl-[acp] → C05749_Hexanoyl-[acp] + C00003_NAD+  (cytoplasmic)
   Genes: CJI97_001309
   KEGG R04955

61. (2E)-Octadecenoyl-[acp] + NADH + H+ <=> Octadecanoyl-[acyl-carrier protein] + NAD+, EC 1.3.1.9
   C00004_NADH + C00080_H+ + C16221_(2E)-Octadecenoyl-[acp] ⇌ C04088_Octadecanoyl-[acyl-carrier protein] + C00003_NAD+  (cytoplasmic)
   Genes: CJI97_001309
   KEGG R07765

62. Hexadecanoyl-[acp] + NAD+ => trans-Hexadec-2-enoyl-[acp] + NADH + H+, EC 1.3.1.9
   C00004_NADH + C00080_H+ + C05763_trans-Hexadec-2-enoyl-[acp] → C05764_Hexadecanoyl-[acp] + C00003_NAD+  (cytoplasmic)
   Genes: CJI97_001309
   KEGG R04969

63. Octanoyl-[acp] + NAD+ => trans-Oct-2-enoyl-[acp] + NADH + H+, EC 1.3.1.9
   C00004_NADH + C00080_H+ + C05751_trans-Oct-2-enoyl-[acp] → C05752_Octanoyl-[acp] + C00003_NAD+  (cytoplasmic)
   Genes: CJI97_001309
   KEGG R04958

64. Stearoyl-CoA + 2 Ferrocytochrome b5 + Oxygen + 2 H+ <=> Oleoyl-CoA + 2 Ferricytochrome b5 + 2 H2O, EC 1.14.19.1
   C00412_Stearoyl-CoA + C00007_Oxygen + 2 C00080_H+ + 2 C00999_Ferrocytochrome b5 ⇌ 2 C00996_Ferricytochrome b5 + C00510_Oleoyl-CoA + 2 C00001  (cytoplasmic)
   Genes: CJI97_002853 or CJI97_003685
   KEGG R02222

65. (R)-3-Hydroxyhexanoyl-[acp] <=> trans-Hex-2-enoyl-[acp] + H2O, EC 2.3.1.86, 2.3.1.85, 4.2.1.59
   C05747_(R)-3-Hydroxyhexanoyl-[acp] ⇌ C05748_trans-Hex-2-enoyl-[acp] + C00001  (cytoplasmic)
   Genes: CJI97_001964 or CJI97_001309 or CJI97_001309
   KEGG R04954

66. (3R)-3-Hydroxypalmitoyl-[acyl-carrier protein] <=> trans-Hexadec-2-enoyl-[acp] + H2O, EC 2.3.1.86, 2.3.1.85, 4.2.1.59
   C04633_(3R)-3-Hydroxypalmitoyl-[acyl-carrier protein] ⇌ C05763_trans-Hexadec-2-enoyl-[acp] + C00001  (cytoplasmic)
   Genes: CJI97_001309 or CJI97_001964 or CJI97_001309
   KEGG R04544

67. 3-Hydroxyoctadecanoyl-CoA <=> (2E)-Octadecenoyl-CoA + H2O, EC 4.2.1.134
   C16217_3-Hydroxyoctadecanoyl-CoA ⇌ C16218_(2E)-Octadecenoyl-CoA + C00001  (cytoplasmic)
   Genes: CJI97_004909 or CJI97_004910
   KEGG R07760

68. Linoleoyl-CoA + 2 Ferrocytochrome b5 + Oxygen + 2 H+ <=> (9Z,12Z,15Z)-Octadecatrienoyl-CoA + 2 Ferricytochrome b5 + 2 H2O
   C00007_Oxygen + C02050_Linoleoyl-CoA + 2 C00080_H+ + 2 C00999_Ferrocytochrome b5 ⇌ C16162_(9Z,12Z,15Z)-Octadecatrienoyl-CoA + 2 C00996_Ferricytochrome b5 + 2 C00001  (cytoplasmic)
   KEGG R12205

69. (3R)-3-Hydroxyoctanoyl-[acyl-carrier protein] <=> trans-Oct-2-enoyl-[acp] + H2O, EC 2.3.1.86, 2.3.1.85, 4.2.1.59
   C04620_(3R)-3-Hydroxyoctanoyl-[acyl-carrier protein] ⇌ C05751_trans-Oct-2-enoyl-[acp] + C00001  (cytoplasmic)
   Genes: CJI97_001964 or CJI97_001309 or CJI97_001309
   KEGG R04537

70. (3R)-3-Hydroxydecanoyl-[acyl-carrier protein] <=> trans-Dec-2-enoyl-[acp] + H2O, EC 2.3.1.86, 2.3.1.85, 4.2.1.59
   C04619_(3R)-3-Hydroxydecanoyl-[acyl-carrier protein] ⇌ C05754_trans-Dec-2-enoyl-[acp] + C00001  (cytoplasmic)
   Genes: CJI97_001964 or CJI97_001309 or CJI97_001309
   KEGG R04535

71. Oxygen + Oleoyl-CoA + 2 H+ + 2 Ferrocytochrome b5 <=> 2 H2O + Linoleoyl-CoA + 2 Ferricytochrome b5, EC 1.14.19.6
   C00007_Oxygen + 2 C00080_H+ + C00510_Oleoyl-CoA + 2 C00999_Ferrocytochrome b5 ⇌ 2 C00996_Ferricytochrome b5 + C02050_Linoleoyl-CoA + 2 C00001  (cytoplasmic)
   Genes: CJI97_004862
   KEGG R11043

72. (R)-3-Hydroxydodecanoyl-[acp] <=> trans-Dodec-2-enoyl-[acp] + H2O, EC 2.3.1.86, 2.3.1.85, 4.2.1.59
   C05757_(R)-3-Hydroxydodecanoyl-[acp] ⇌ C05758_trans-Dodec-2-enoyl-[acp] + C00001  (cytoplasmic)
   Genes: CJI97_001309 or CJI97_001964 or CJI97_001309
   KEGG R04965

73. (3R)-3-Hydroxytetradecanoyl-[acyl-carrier protein] <=> trans-Tetradec-2-enoyl-[acp] + H2O, EC 2.3.1.86, 2.3.1.85, 4.2.1.59
   C04688_(3R)-3-Hydroxytetradecanoyl-[acyl-carrier protein] ⇌ C05760_trans-Tetradec-2-enoyl-[acp] + C00001  (cytoplasmic)
   Genes: CJI97_001309 or CJI97_001309 or CJI97_001964
   KEGG R04568

74. (3R,6Z,9Z,12Z,15Z,18Z,21Z)-3-Hydroxytetracosahexaenoyl-CoA <=> (2E,6Z,9Z,12Z,15Z,18Z,21Z)-Tetracosaheptaenoyl-CoA + H2O
   C16375_(3R,6Z,9Z,12Z,15Z,18Z,21Z)-3-Hydroxytetracosahexaenoyl-CoA ⇌ C16374_(2E,6Z,9Z,12Z,15Z,18Z,21Z)-Tetracosaheptaenoyl-CoA + C00001  (cytoplasmic)
   KEGG R07935

75. (6Z,9Z,12Z,15Z,18Z,21Z)-Tetracosahexaenoyl-CoA + Oxygen <=> (2E,6Z,9Z,12Z,15Z,18Z,21Z)-Tetracosaheptaenoyl-CoA + Hydrogen peroxide, EC 1.3.3.6
   C00007_Oxygen + C16168_(6Z,9Z,12Z,15Z,18Z,21Z)-Tetracosahexaenoyl-CoA ⇌ C00027_Hydrogen peroxide + C16374_(2E,6Z,9Z,12Z,15Z,18Z,21Z)-Tetracosaheptaenoyl-CoA  (cytoplasmic)
   Genes: CJI97_002401 or CJI97_003701 or CJI97_002402
   KEGG R07934

76. (6Z,9Z,12Z,15Z,18Z)-Tetracosapentaenoyl-CoA + Oxygen <=> (2E,6Z,9Z,12Z,15Z,18Z)-Tetracosahexaenoyl-CoA + Hydrogen peroxide
   C00007_Oxygen + C16172_(6Z,9Z,12Z,15Z,18Z)-Tetracosapentaenoyl-CoA ⇌ C00027_Hydrogen peroxide + C16387_(2E,6Z,9Z,12Z,15Z,18Z)-Tetracosahexaenoyl-CoA  (cytoplasmic)
   KEGG R07950

77. Tetradecanoyl-[acp] + NAD+ => trans-Tetradec-2-enoyl-[acp] + NADH + H+, EC 1.3.1.9
   C05760_trans-Tetradec-2-enoyl-[acp] + C00004_NADH + C00080_H+ → C00003_NAD+ + C05761_Tetradecanoyl-[acp]  (cytoplasmic)
   Genes: CJI97_001309
   KEGG R04966

78. Dodecanoyl-[acyl-carrier protein] + NAD+ => trans-Dodec-2-enoyl-[acp] + NADH + H+, EC 1.3.1.9
   C00004_NADH + C00080_H+ + C05758_trans-Dodec-2-enoyl-[acp] → C00003_NAD+ + C05223_Dodecanoyl-[acyl-carrier protein]  (cytoplasmic)
   Genes: CJI97_001309
   KEGG R04724

79. Decanoyl-[acp] + NAD+ => trans-Dec-2-enoyl-[acp] + NADH + H+, EC 1.3.1.9
   C05754_trans-Dec-2-enoyl-[acp] + C00004_NADH + C00080_H+ → C00003_NAD+ + C05755_Decanoyl-[acp]  (cytoplasmic)
   Genes: CJI97_001309
   KEGG R04961

80. Decanoyl-[acp] + Malonyl-[acyl-carrier protein] => 3-Oxododecanoyl-[acp] + CO2 + Acyl-carrier protein, EC 2.3.1.179, 2.3.1.86, 2.3.1.85, 2.3.1.41
   C01209_Malonyl-[acyl-carrier protein] + C05755_Decanoyl-[acp] → C05756_3-Oxododecanoyl-[acp] + C00229_Acyl-carrier protein + C00011  (cytoplasmic)
   Genes: CJI97_001964 or CJI97_001807 or CJI97_001309 or CJI97_001964
   KEGG R04963

81. ATP + Acetyl-CoA + H+ + HCO3- => Orthophosphate + ADP + Malonyl-CoA, EC 6.4.1.2
   C00024_Acetyl-CoA + C00002_ATP + C00080_H+ + C00288_HCO3- → C00008_ADP + C00009_Orthophosphate + C00083_Malonyl-CoA  (cytoplasmic)
   Genes: CJI97_001038
   KEGG R00742

82. Butyryl-[acp] + NAD+ => But-2-enoyl-[acyl-carrier protein] + NADH + H+, EC 1.3.1.9
   C04246_But-2-enoyl-[acyl-carrier protein] + C00004_NADH + C00080_H+ → C00003_NAD+ + C05745_Butyryl-[acp]  (cytoplasmic)
   Genes: CJI97_001309
   KEGG R04429

83. Butyryl-[acp] + Malonyl-[acyl-carrier protein] => 3-Oxohexanoyl-[acp] + CO2 + Acyl-carrier protein, EC 2.3.1.179, 2.3.1.86, 2.3.1.85, 2.3.1.41
   C01209_Malonyl-[acyl-carrier protein] + C05745_Butyryl-[acp] → C00229_Acyl-carrier protein + C05746_3-Oxohexanoyl-[acp] + C00011  (cytoplasmic)
   Genes: CJI97_001807 or CJI97_001964 or CJI97_001309 or CJI97_001964
   KEGG R04952

84. (3R,6Z,9Z,12Z,15Z,18Z)-3-Hydroxytetracosapentaenoyl-CoA <=> (2E,6Z,9Z,12Z,15Z,18Z)-Tetracosahexaenoyl-CoA + H2O, EC 4.2.1.119
   C16388_(3R,6Z,9Z,12Z,15Z,18Z)-3-Hydroxytetracosapentaenoyl-CoA ⇌ C16387_(2E,6Z,9Z,12Z,15Z,18Z)-Tetracosahexaenoyl-CoA + C00001  (peroxisome)
   Genes: CJI97_002903
   KEGG R07951

85. Butyryl-[acp] + Malonyl-[acyl-carrier protein] => 3-Oxohexanoyl-[acp] + CO2 + Acyl-carrier protein, EC 2.3.1.41
   C01209_Malonyl-[acyl-carrier protein] + C05745_Butyryl-[acp] → C05746_3-Oxohexanoyl-[acp] + C00011 + C00229_Acyl-carrier protein  (peroxisome)
   Genes: CJI97_001964 or CJI97_001807
   KEGG R04952

86. Octanoyl-[acp] + Malonyl-[acyl-carrier protein] => 3-Oxodecanoyl-[acp] + CO2 + Acyl-carrier protein, EC 2.3.1.41
   C01209_Malonyl-[acyl-carrier protein] + C05752_Octanoyl-[acp] → C00011 + C05753_3-Oxodecanoyl-[acp] + C00229_Acyl-carrier protein  (peroxisome)
   Genes: CJI97_001807 or CJI97_001964
   KEGG R04960

87. Hexanoyl-[acp] + NADP+ => trans-Hex-2-enoyl-[acp] + NADPH + H+, EC 1.3.1.104
   C00005_NADPH + C00080_H+ + C05748_trans-Hex-2-enoyl-[acp] → C05749_Hexanoyl-[acp] + C00006_NADP+  (mitochondria)
   Genes: CJI97_005111
   KEGG R04956

88. Hexanoyl-[acp] + Malonyl-[acyl-carrier protein] => 3-Oxooctanoyl-[acp] + CO2 + Acyl-carrier protein, EC 2.3.1.41
   C05749_Hexanoyl-[acp] + C01209_Malonyl-[acyl-carrier protein] → C00011 + C00229_Acyl-carrier protein + C05750_3-Oxooctanoyl-[acp]  (peroxisome)
   Genes: CJI97_001964 or CJI97_001807
   KEGG R04957

89. ATP + Acetyl-CoA + H+ + HCO3- => Orthophosphate + ADP + Malonyl-CoA, EC 6.4.1.2
   C00002_ATP + C00080_H+ + C00288_HCO3- + C00024_Acetyl-CoA → C00008_ADP + C00083_Malonyl-CoA + C00009_Orthophosphate  (mitochondria)
   Genes: CJI97_005284 or CJI97_002001 or CJI97_001038
   KEGG R00742

90. Malonyl-CoA + Acyl-carrier protein => CoA + Malonyl-[acyl-carrier protein], EC 2.3.1.39
   C00229_Acyl-carrier protein + C00083_Malonyl-CoA → C01209_Malonyl-[acyl-carrier protein] + C00010_CoA  (mitochondria)
   Genes: CJI97_005206 or CJI97_001309
   KEGG R01626

91. Octanoyl-[acp] + NADP+ => trans-Oct-2-enoyl-[acp] + NADPH + H+, EC 1.3.1.104
   C00005_NADPH + C05751_trans-Oct-2-enoyl-[acp] + C00080_H+ → C05752_Octanoyl-[acp] + C00006_NADP+  (mitochondria)
   Genes: CJI97_005111
   KEGG R04959

92. Acetyl-CoA + Butanoyl-CoA <=> CoA + 3-Oxohexanoyl-CoA, EC 1.3.8.1
   C00024_Acetyl-CoA + C00136_Butanoyl-CoA ⇌ C05269_3-Oxohexanoyl-CoA + C00010_CoA  (peroxisome)
   KEGG R01177

93. Palmitoyl-CoA + L-Carnitine <=> CoA + L-Palmitoylcarnitine, EC 2.3.1.21
   C00154_Palmitoyl-CoA + C00318_L-Carnitine ⇌ C02990_L-Palmitoylcarnitine + C00010_CoA  (peroxisome)
   Genes: CJI97_000446
   KEGG R01923

94. ATP + Hexadecanoic acid + CoA => AMP + Palmitoyl-CoA + Diphosphate, EC 6.2.1.3
   C00002_ATP + C00249_Hexadecanoic acid + C00010_CoA → C00154_Palmitoyl-CoA + C00013_Diphosphate + C00020_AMP  (peroxisome)
   Genes: CJI97_002836 or CJI97_003965 or CJI97_002818 or CJI97_005015
   KEGG R01280

95. Tetradecanoyl-[acp] + Malonyl-[acyl-carrier protein] => 3-Oxohexadecanoyl-[acp] + CO2 + Acyl-carrier protein, EC 2.3.1.41
   C01209_Malonyl-[acyl-carrier protein] + C05761_Tetradecanoyl-[acp] → C05762_3-Oxohexadecanoyl-[acp] + C00011 + C00229_Acyl-carrier protein  (peroxisome)
   Genes: CJI97_001964 or CJI97_001807
   KEGG R04968

96. Decanoyl-[acp] + Malonyl-[acyl-carrier protein] => 3-Oxododecanoyl-[acp] + CO2 + Acyl-carrier protein, EC 2.3.1.41
   C05755_Decanoyl-[acp] + C01209_Malonyl-[acyl-carrier protein] → C05756_3-Oxododecanoyl-[acp] + C00011 + C00229_Acyl-carrier protein  (peroxisome)
   Genes: CJI97_001807 or CJI97_001964
   KEGG R04963

97. 2 Acetyl-CoA => CoA + Acetoacetyl-CoA, EC 2.3.1.9, 2.3.1.16
   2 C00024_Acetyl-CoA → C00010_CoA + C00332_Acetoacetyl-CoA  (cytoplasmic)
   Genes: CJI97_005638 or CJI97_003804 or CJI97_005634 or CJI97_001120
   KEGG R00238

98. Dodecanoyl-[acyl-carrier protein] + NADP+ => trans-Dodec-2-enoyl-[acp] + NADPH + H+, EC 1.3.1.104
   C00005_NADPH + C00080_H+ + C05758_trans-Dodec-2-enoyl-[acp] → C05223_Dodecanoyl-[acyl-carrier protein] + C00006_NADP+  (mitochondria)
   Genes: CJI97_005111
   KEGG R04725

99. Hexadecanoyl-[acp] + NADP+ => trans-Hexadec-2-enoyl-[acp] + NADPH + H+, EC 1.3.1.104
   C00005_NADPH + C05763_trans-Hexadec-2-enoyl-[acp] + C00080_H+ → C05764_Hexadecanoyl-[acp] + C00006_NADP+  (mitochondria)
   Genes: CJI97_005111
   KEGG R04970

Genes: CJI97_001309, CJI97_001964, CJI97_001807, CJI97_005206, CJI97_002394, CJI97_003701, CJI97_002402, CJI97_002401, CJI97_005111, CJI97_003208, CJI97_000512, CJI97_004080, CJI97_002903, CJI97_001120, CJI97_002853, CJI97_003685, CJI97_004909, CJI97_004910, CJI97_003042, CJI97_005284, CJI97_002001, CJI97_001038, CJI97_000446, CJI97_002045, CJI97_005638, CJI97_003804, CJI97_005634, CJI97_002836, CJI97_003965, CJI97_002818, CJI97_005015, CJI97_004862